A KEGG organism pathway
Organism: Rhodophyticola porphyridii (Prokaryotes > Bacteria > Alphaproteobacteria > Rhodophyticola)
Genes are placed on KEGG's reference pathway by orthology. The organism may not use every step.
Only part of this genome's gene assignments is listed here.

[Reaction sequence 1]
1) Octanoyl-[acp] => [Lipoyl-carrier protein E2]-N6-octanoyl-L-lysine. Octanoyl-[acp] + Lipoyl-carrier protein E2 <=> [Lipoyl-carrier protein E2]-N6-octanoyl-L-lysine + Acyl-carrier protein (R12427, EC 2.3.1.181). Catalysed by lipoyl(octanoyl) transferase: lipB (ABWH90_02605).
2) [Lipoyl-carrier protein E2]-N6-octanoyl-L-lysine => Enzyme N6-(dihydrolipoyl)lysine. [Lipoyl-carrier protein E2]-N6-octanoyl-L-lysine + [Fe-S] cluster scaffold protein carrying a [4Fe-4S]2+ cluster + 2 S-Adenosyl-L-methionine + 2 Reduced [2Fe-2S] ferredoxin + 8 H+ <=> Enzyme N6-(dihydrolipoyl)lysine + [Fe-S] cluster scaffold protein + 2 Hydrogen sulfide + 4 Fe2+ + 2 L-Methionine + 2 5'-Deoxyadenosine + 2 Oxidized [2Fe-2S] ferredoxin (R12423, EC 2.8.1.8). Catalysed by lipoyl synthase: lipA (ABWH90_07375).
3) From the substrate of step 1: Octanoyl-[acp] => [Glycine cleavage system H]-N6-octanoyl-L-lysine. Octanoyl-[acp] + Glycine cleavage system H <=> [Glycine cleavage system H]-N6-octanoyl-L-lysine + Acyl-carrier protein (R12428, EC 2.3.1.181). Catalysed by lipoyl(octanoyl) transferase: lipB.
4) [Glycine cleavage system H]-N6-octanoyl-L-lysine => Dihydrolipoylprotein. [Glycine cleavage system H]-N6-octanoyl-L-lysine + [Fe-S] cluster scaffold protein carrying a [4Fe-4S]2+ cluster + 2 S-Adenosyl-L-methionine + 2 Reduced [2Fe-2S] ferredoxin + 8 H+ <=> Dihydrolipoylprotein + [Fe-S] cluster scaffold protein + 2 Hydrogen sulfide + 4 Fe2+ + 2 L-Methionine + 2 5'-Deoxyadenosine + 2 Oxidized [2Fe-2S] ferredoxin (R12424, EC 2.8.1.8). Catalysed by lipoyl synthase: lipA.

[Reaction sequence 2 (genes listed for only part of it)]
1) IMP => N6-(1,2-Dicarboxyethyl)-AMP. Reaction R01135.
2) N6-(1,2-Dicarboxyethyl)-AMP => AMP. N6-(1,2-Dicarboxyethyl)-AMP <=> Fumarate + AMP (R01083, EC 4.3.2.2). Catalysed by adenylosuccinate lyase: purB (ABWH90_04850).
3) AMP => ADP. ATP + AMP <=> 2 ADP (R00127, EC 2.7.4.3). Catalysed by adenylate kinase: ABWH90_00920.
4) ADP => ATP. ATP + NDP <=> ADP + Nucleoside triphosphate (R00331, EC 2.7.4.6). Catalysed by nucleoside-diphosphate kinase: ndk (ABWH90_10795).

[Reaction sequence 3 (genes listed for only part of it)]
1) Cob(II)yrinate a,c diamide => Adenosyl cobyrinate a,c diamide. 2 ATP + 2 Cob(II)yrinate a,c diamide + [Reduced NADPH---hemoprotein reductase] <=> 2 Triphosphate + 2 Adenosyl cobyrinate a,c diamide + [Oxidized NADPH---hemoprotein reductase] (R12184, EC 2.5.1.17). Catalysed by cob(I)alamin adenosyltransferase: cobO (ABWH90_11255).
2) Adenosyl cobyrinate a,c diamide => Adenosyl cobyrinate hexaamide. Reaction R05225.
3) Adenosyl cobyrinate hexaamide => Adenosyl cobinamide. ATP + Adenosyl cobyrinate hexaamide + (R)-1-Aminopropan-2-ol <=> ADP + Orthophosphate + Adenosyl cobinamide (R07302, EC 6.3.1.10). Catalysed by adenosylcobinamide-phosphate synthase: cbiB (ABWH90_16355).
4) Adenosyl cobinamide => Adenosyl cobinamide phosphate. Adenosyl cobinamide + ATP <=> Adenosyl cobinamide phosphate + ADP (R05221, EC 2.7.1.156). Catalysed by adenosylcobinamide kinase / adenosylcobinamide-phosphate guanylyltransferase: cobU (ABWH90_13610). Alternatively: Adenosyl cobinamide + GTP <=> Adenosyl cobinamide phosphate + GDP (R06558, EC 2.7.1.156). Catalysed by adenosylcobinamide kinase / adenosylcobinamide-phosphate guanylyltransferase: cobU.
- Alternative to steps 3-4: Adenosyl cobyrinate hexaamide => Adenosyl cobinamide phosphate. Adenosyl cobyrinate hexaamide + D-1-Aminopropan-2-ol O-phosphate + ATP <=> Adenosyl cobinamide phosphate + ADP + Orthophosphate (R06529, EC 6.3.1.10). Catalysed by adenosylcobinamide-phosphate synthase: cbiB.
5) Adenosyl cobinamide phosphate => Adenosine-GDP-cobinamide. Adenosyl cobinamide phosphate + GTP <=> Adenosine-GDP-cobinamide + Diphosphate (R05222, EC 2.7.7.62). Catalysed by adenosylcobinamide kinase / adenosylcobinamide-phosphate guanylyltransferase: cobU.
6) New starting compound: Dimethylbenzimidazole => N1-(5-Phospho-alpha-D-ribosyl)-5,6-dimethylbenzimidazole. Nicotinate D-ribonucleotide + Dimethylbenzimidazole <=> Nicotinate + N1-(5-Phospho-alpha-D-ribosyl)-5,6-dimethylbenzimidazole + H+ (R04148, EC 2.4.2.21). Catalysed by nicotinate-nucleotide--dimethylbenzimidazole phosphoribosyltransferase: cobT (ABWH90_11275).
7) N1-(5-Phospho-alpha-D-ribosyl)-5,6-dimethylbenzimidazole => alpha-Ribazole. Reaction R04594.
8) Adenosine-GDP-cobinamide + alpha-Ribazole => Cobamide coenzyme. Cobamide coenzyme + GMP <=> Adenosine-GDP-cobinamide + alpha-Ribazole (R05223, EC 2.7.8.26). Catalysed by adenosylcobinamide-GDP ribazoletransferase: cobS (ABWH90_11280).

[Reaction sequence 4 (genes listed for only part of it)]
1) L-Glutamate => L-Glutamyl-tRNA(Glu). tRNA(Glu) + L-Glutamate + ATP <=> L-Glutamyl-tRNA(Glu) + Diphosphate + AMP (R05578, EC 6.1.1.17). Catalysed by glutamyl-tRNA synthetase: gltX (ABWH90_09175), gltX (ABWH90_13875).
2) L-Glutamyl-tRNA(Glu) => (S)-4-Amino-5-oxopentanoate. Reaction R04109.
3) (S)-4-Amino-5-oxopentanoate => 5-Aminolevulinate. Reaction R02272.
4) 5-Aminolevulinate => Porphobilinogen. 2 5-Aminolevulinate <=> Porphobilinogen + 2 H2O (R00036, EC 4.2.1.24). Catalysed by porphobilinogen synthase: hemB (ABWH90_07265).
5) Porphobilinogen => Hydroxymethylbilane. 4 Porphobilinogen + H2O <=> Hydroxymethylbilane + 4 Ammonia (R00084, EC 2.5.1.61). Catalysed by hydroxymethylbilane synthase: hemC (ABWH90_15120).
6) Hydroxymethylbilane => Uroporphyrinogen III. Reaction R03165.
7) Uroporphyrinogen III => Coproporphyrinogen III. Reaction R03197.
8) Coproporphyrinogen III => Protoporphyrinogen IX. Coproporphyrinogen III + Oxygen <=> Protoporphyrinogen IX + 2 CO2 + 2 H2O (R03220, EC 1.3.3.3). Catalysed by coproporphyrinogen III oxidase: hemF (ABWH90_15150).
9) Protoporphyrinogen IX => Protoporphyrin. Protoporphyrinogen IX + 3 Acceptor <=> Protoporphyrin + 3 Reduced acceptor (R12605, EC 1.3.99.-). Catalysed by protoporphyrinogen IX oxidase: hemJ (ABWH90_17040).
10) Protoporphyrin => Heme. Protoporphyrin + Fe2+ <=> Heme + 2 H+ (R00310, EC 4.98.1.1). Catalysed by protoporphyrin/coproporphyrin ferrochelatase: hemH (ABWH90_16475).

[Reaction sequence 5 (genes listed for only part of it)]
1) UMP <=> UDP. ATP + UMP <=> ADP + UDP (R00158, EC 2.7.4.22). Catalysed by uridylate kinase: pyrH (ABWH90_05890).
2) UDP <=> UTP. ATP + UDP <=> ADP + UTP (R00156, EC 2.7.4.6). Catalysed by nucleoside-diphosphate kinase: ndk.
3) UTP => CTP. Reaction R00571 or R00573.
4) CTP <=> CDP. ATP + CDP <=> ADP + CTP (R00570, EC 2.7.4.6). Catalysed by nucleoside-diphosphate kinase: ndk.

[Reaction sequence 6 (genes listed for only part of it)]
1) Tetrahydrofolate => 5,10-Methylenetetrahydrofolate. 5,10-Methylenetetrahydrofolate + Glycine + H2O <=> Tetrahydrofolate + L-Serine (R00945, EC 2.1.2.1). Catalysed by glycine hydroxymethyltransferase: glyA (ABWH90_10740).
2) 5,10-Methylenetetrahydrofolate <=> 5,10-Methenyltetrahydrofolate. 5,10-Methylenetetrahydrofolate + NADP+ <=> 5,10-Methenyltetrahydrofolate + NADPH (R01220, EC 1.5.1.5). Catalysed by methylenetetrahydrofolate dehydrogenase (NADP+) / methenyltetrahydrofolate cyclohydrolase: folD (ABWH90_12430).
3) 5,10-Methenyltetrahydrofolate <=> 10-Formyltetrahydrofolate. 5,10-Methenyltetrahydrofolate + H2O <=> 10-Formyltetrahydrofolate + H+ (R01655, EC 3.5.4.9). Catalysed by methylenetetrahydrofolate dehydrogenase (NADP+) / methenyltetrahydrofolate cyclohydrolase: folD.
4) 10-Formyltetrahydrofolate => Tetrahydrofolate. Reaction R00943.

[Further reactions]
- Hydrogenobyrinate a,c diamide => Cob(II)yrinate a,c diamide. Hydrogenobyrinate a,c diamide + Cobalt ion + ATP + H2O <=> Cob(II)yrinate a,c diamide + Orthophosphate + ADP + H+ (R05227, EC 6.6.1.2). Catalysed by cobaltochelatase CobS: cobS (ABWH90_04290); cobaltochelatase CobT: cobT (ABWH90_04210).
- Malonyl-[acp] methyl ester => 3-Ketoglutaryl-[acp] methyl ester. Malonyl-[acp] methyl ester + Malonyl-[acyl-carrier protein] <=> 3-Ketoglutaryl-[acp] methyl ester + CO2 + Acyl-carrier protein (R10115, EC 2.3.1.41). Catalysed by 3-oxoacyl-[acyl-carrier-protein] synthase I: fabB (ABWH90_09855).
- 3-Ketoglutaryl-[acp] methyl ester => 3-Hydroxyglutaryl-[acp] methyl ester. 3-Ketoglutaryl-[acp] methyl ester + NADPH + H+ <=> 3-Hydroxyglutaryl-[acp] methyl ester + NADP+ (R10116, EC 1.1.1.100). Catalysed by 3-oxoacyl-[acyl-carrier protein] reductase: ABWH90_03305.
- Glutaryl-[acp] methyl ester => 3-Ketopimeloyl-[acp] methyl ester. Glutaryl-[acp] methyl ester + Malonyl-[acyl-carrier protein] <=> 3-Ketopimeloyl-[acp] methyl ester + CO2 + Acyl-carrier protein (R10119, EC 2.3.1.41). Catalysed by 3-oxoacyl-[acyl-carrier-protein] synthase I: fabB.
- 3-Ketopimeloyl-[acp] methyl ester => 3-Hydroxypimeloyl-[acp] methyl ester. 3-Ketopimeloyl-[acp] methyl ester + NADPH + H+ <=> 3-Hydroxypimeloyl-[acp] methyl ester + NADP+ (R10120, EC 1.1.1.100). Catalysed by 3-oxoacyl-[acyl-carrier protein] reductase: ABWH90_03305.
- GTP => 2,5-Diamino-6-(5-phospho-D-ribosylamino)pyrimidin-4(3H)-one. GTP + 4 H2O <=> Formate + 2,5-Diamino-6-(5-phospho-D-ribosylamino)pyrimidin-4(3H)-one + 2 Orthophosphate (R00425, EC 3.5.4.25). Catalysed by GTP cyclohydrolase II: ribA (ABWH90_18070); 3,4-dihydroxy 2-butanone 4-phosphate synthase / GTP cyclohydrolase II: ribB (ABWH90_13200).
- 2,5-Diamino-6-(5-phospho-D-ribosylamino)pyrimidin-4(3H)-one => 5-Amino-6-(5'-phosphoribosylamino)uracil. 2,5-Diamino-6-(5-phospho-D-ribosylamino)pyrimidin-4(3H)-one + H2O <=> 5-Amino-6-(5'-phosphoribosylamino)uracil + Ammonia (R03459, EC 3.5.4.26). Catalysed by diaminohydroxyphosphoribosylaminopyrimidine deaminase / 5-amino-6-(5-phosphoribosylamino)uracil reductase: ribD (ABWH90_13235).
- 5-Amino-6-(5'-phosphoribosylamino)uracil => 5-Amino-6-(5'-phospho-D-ribitylamino)uracil. 5-Amino-6-(5'-phospho-D-ribitylamino)uracil + NADP+ <=> 5-Amino-6-(5'-phosphoribosylamino)uracil + NADPH + H+ (R03458, EC 1.1.1.193). Catalysed by diaminohydroxyphosphoribosylaminopyrimidine deaminase / 5-amino-6-(5-phosphoribosylamino)uracil reductase: ribD.
- D-Ribulose 5-phosphate => L-3,4-Dihydroxybutan-2-one 4-phosphate. D-Ribulose 5-phosphate <=> L-3,4-Dihydroxybutan-2-one 4-phosphate + Formate (R07281, EC 4.1.99.12). Catalysed by 3,4-dihydroxy 2-butanone 4-phosphate synthase / GTP cyclohydrolase II: ribB.
- 4-Hydroxybenzoate + all-trans-Polyprenyl diphosphate => 4-Hydroxy-3-polyprenylbenzoate. all-trans-Polyprenyl diphosphate + 4-Hydroxybenzoate <=> 4-Hydroxy-3-polyprenylbenzoate + Diphosphate (R05000, EC 2.5.1.39). Catalysed by 4-hydroxybenzoate polyprenyltransferase: ubiA (ABWH90_00035).
- 2-Polyprenyl-6-hydroxyphenol => 2-Polyprenyl-6-methoxyphenol. 2-Polyprenyl-6-hydroxyphenol + S-Adenosyl-L-methionine <=> 2-Polyprenyl-6-methoxyphenol + S-Adenosyl-L-homocysteine (R08769, EC 2.1.1.222). Catalysed by 2-polyprenyl-6-hydroxyphenyl methylase / 3-demethylubiquinone-9 3-methyltransferase: ubiG (ABWH90_16440).
- 3-Demethylubiquinol => Ubiquinol. S-Adenosyl-L-methionine + 3-Demethylubiquinol <=> S-Adenosyl-L-homocysteine + Ubiquinol (R12657, EC 2.1.1.64). Catalysed by 2-polyprenyl-6-hydroxyphenyl methylase / 3-demethylubiquinone-9 3-methyltransferase: ubiG.
- Coproporphyrin III => Fe-coproporphyrin III. Fe-coproporphyrin III + 2 H+ <=> Coproporphyrin III + Fe2+ (R11329, EC 4.99.1.9). Catalysed by protoporphyrin/coproporphyrin ferrochelatase: hemH.
- 3-Hydroxy-L-kynurenine => 3-Hydroxyanthranilate. 3-Hydroxy-L-kynurenine + H2O <=> 3-Hydroxyanthranilate + L-Alanine (R02668, EC 3.7.1.3). Catalysed by kynureninase: kynU (ABWH90_03825).
- Glycine => 5-Aminolevulinate. Succinyl-CoA + Glycine <=> 5-Aminolevulinate + CoA + CO2 (R00830, EC 2.3.1.37). Catalysed by 5-aminolevulinate synthase: hemA (ABWH90_08845).
- 6-(Hydroxymethyl)-7,8-dihydropterin => Dihydropteroate. 6-(Hydroxymethyl)-7,8-dihydropterin + 4-Aminobenzoate <=> Dihydropteroate + H2O (R03066, EC 2.5.1.15). Catalysed by dihydropteroate synthase: folP (ABWH90_04240).
- 6-Hydroxymethyl-7,8-dihydropterin diphosphate => Dihydropteroate. 6-Hydroxymethyl-7,8-dihydropterin diphosphate + 4-Aminobenzoate <=> Diphosphate + Dihydropteroate (R03067, EC 2.5.1.15). Catalysed by dihydropteroate synthase: folP.
- D-Glucose 1-phosphate => UDP-glucose. UTP + D-Glucose 1-phosphate <=> Diphosphate + UDP-glucose (R00289, EC 2.7.7.9). Catalysed by UTP--glucose-1-phosphate uridylyltransferase: galU (ABWH90_16925).
- O-Phospho-4-hydroxy-L-threonine => 2-Amino-3-oxo-4-phosphonooxybutyrate. O-Phospho-4-hydroxy-L-threonine + NAD+ <=> 2-Amino-3-oxo-4-phosphonooxybutyrate + NADH + H+ (R05681, EC 1.1.1.262). Catalysed by 4-hydroxythreonine-4-phosphate dehydrogenase: pdxA (ABWH90_10845).
- 2-Amino-3-oxo-4-phosphonooxybutyrate => 3-Amino-2-oxopropyl phosphate. 2-Amino-3-oxo-4-phosphonooxybutyrate <=> 3-Amino-2-oxopropyl phosphate + CO2 (R07406, EC 1.1.1.262). Catalysed by 4-hydroxythreonine-4-phosphate dehydrogenase: pdxA.
- Pyridoxine phosphate => Pyridoxal phosphate. Pyridoxine phosphate + Oxygen <=> Hydrogen peroxide + Pyridoxal phosphate (R00278, EC 1.4.3.5). Catalysed by pyridoxamine 5'-phosphate oxidase: pdxH (ABWH90_05825).
- Pantetheine 4'-phosphate => Dephospho-CoA. ATP + Pantetheine 4'-phosphate <=> Diphosphate + Dephospho-CoA (R03035, EC 2.7.7.3). Catalysed by pantetheine-phosphate adenylyltransferase: coaD (ABWH90_08950).
- L-Glutamine => Carbamoyl phosphate. 2 ATP + L-Glutamine + HCO3- + H2O <=> 2 ADP + Orthophosphate + L-Glutamate + Carbamoyl phosphate (R00575, EC 6.3.5.5). Catalysed by carbamoyl-phosphate synthase large subunit: carB (ABWH90_02085); carbamoyl-phosphate synthase small subunit: carA (ABWH90_02575).
- N-Carbamoyl-L-aspartate => (S)-Dihydroorotate. (S)-Dihydroorotate + H2O <=> N-Carbamoyl-L-aspartate (R01993, EC 3.5.2.3). Catalysed by dihydroorotase: pyrC (ABWH90_00075), pyrC (ABWH90_09535).
- Orotidine 5'-phosphate => UMP. Orotidine 5'-phosphate <=> UMP + CO2 (R00965, EC 4.1.1.23). Catalysed by orotidine-5'-phosphate decarboxylase: pyrF (ABWH90_18680).
- GTP => (8S)-3',8-Cyclo-7,8-dihydroguanosine 5'-triphosphate. GTP + S-Adenosyl-L-methionine + Reduced acceptor <=> (8S)-3',8-Cyclo-7,8-dihydroguanosine 5'-triphosphate + 5'-Deoxyadenosine + L-Methionine + Acceptor (R09394, EC 4.1.99.22). Catalysed by GTP 3',8-cyclase: moaA (ABWH90_11145).
- (8S)-3',8-Cyclo-7,8-dihydroguanosine 5'-triphosphate => Precursor Z. (8S)-3',8-Cyclo-7,8-dihydroguanosine 5'-triphosphate + H2O <=> Precursor Z + Diphosphate (R11372, EC 4.6.1.17). Catalysed by cyclic pyranopterin monophosphate synthase: moaC (ABWH90_09135).
- Molybdopterin => Adenylated molybdopterin. ATP + Molybdopterin <=> Diphosphate + Adenylated molybdopterin (R09726, EC 2.7.7.75). Catalysed by molybdopterin adenylyltransferase: moaB (ABWH90_00105).
- 3-Aminopropanal => beta-Alanine. 3-Aminopropanal + NAD+ + H2O <=> beta-Alanine + NADH + H+ (R00904, EC 1.2.1.3). Catalysed by aldehyde dehydrogenase (NAD+): ABWH90_18440.
- gamma-L-Glutamyl-L-cysteine => Glutathione. ATP + gamma-L-Glutamyl-L-cysteine + Glycine <=> ADP + Orthophosphate + Glutathione (R00497, EC 6.3.2.3). Catalysed by glutathione synthase: gshB (ABWH90_13630).
- Heme => Heme O. Heme + H2O + trans,trans-Farnesyl diphosphate <=> Heme O + Diphosphate (R07411, EC 2.5.1.141). Catalysed by heme o synthase: cyoE (ABWH90_03555).
- GTP => 7,8-Dihydroneopterin 3'-triphosphate. GTP + H2O <=> 7,8-Dihydroneopterin 3'-triphosphate + Formate (R00424, EC 3.5.4.16). Catalysed by GTP cyclohydrolase IB: folE2 (ABWH90_04680).
- Thiamine => 5-(2-Hydroxyethyl)-4-methylthiazole + 4-Amino-5-hydroxymethyl-2-methylpyrimidine. Thiamine + H2O <=> 4-Amino-5-hydroxymethyl-2-methylpyrimidine + 5-(2-Hydroxyethyl)-4-methylthiazole + H+ (R02133, EC 3.5.99.2). Catalysed by thiaminase (transcriptional activator TenA): ABWH90_05580.
- 5-(2-Hydroxyethyl)-4-methylthiazole => 4-Methyl-5-(2-phosphooxyethyl)thiazole. ATP + 5-(2-Hydroxyethyl)-4-methylthiazole <=> ADP + 4-Methyl-5-(2-phosphooxyethyl)thiazole (R04448, EC 2.7.1.50). Catalysed by hydroxyethylthiazole kinase: thiM (ABWH90_06455).
- Enzyme N6-(dihydrolipoyl)lysine <=> Enzyme N6-(lipoyl)lysine. Enzyme N6-(dihydrolipoyl)lysine + NAD+ <=> Enzyme N6-(lipoyl)lysine + NADH + H+ (R07618, EC 1.8.1.4). Catalysed by dihydrolipoyl dehydrogenase: lpdA (ABWH90_05500), lpdA (ABWH90_12845).
- L-Methionine => S-Adenosyl-L-methionine. Orthophosphate + Diphosphate + S-Adenosyl-L-methionine <=> ATP + L-Methionine + H2O (R00177, EC 2.5.1.6). Catalysed by S-adenosylmethionine synthetase: metK (ABWH90_12705).
- Nicotinamide => Nicotinate. Nicotinamide + H2O <=> Nicotinate + Ammonia (R01268, EC 3.5.1.19). Catalysed by nicotinamidase/pyrazinamidase: pncA (ABWH90_18425).
- Nicotinate => Nicotinate D-ribonucleotide. Nicotinate D-ribonucleotide + Diphosphate + ADP + Orthophosphate <=> Nicotinate + 5-Phospho-alpha-D-ribose 1-diphosphate + ATP + H2O + H+ (R01724, EC 6.3.4.21). Catalysed by nicotinate phosphoribosyltransferase: pncB (ABWH90_18420).
- Cob(I)alamin => Cobamide coenzyme. ATP + Cob(I)alamin <=> Triphosphate + Cobamide coenzyme (R01492, EC 2.5.1.17). Catalysed by cob(I)alamin adenosyltransferase: cobO.

[Other genes on the map]
- folK (ABWH90_00475): 2-amino-4-hydroxy-6-hydroxymethyldihydropteridine diphosphokinase [K00950; EC 2.7.6.3]

Name of this pathway: Biosynthesis of cofactors - Rhodophyticola porphyridii
KEGG pathway rpoh01240
Class: Pathway map

[Modules complete in this genome]
- Adenine ribonucleotide biosynthesis, IMP => ADP,ATP (M00049)
- Coenzyme A biosynthesis, pantothenate => CoA (M00120)
- Lipoic acid biosynthesis, plants and bacteria, octanoyl-ACP => dihydrolipoyl-E2/H (M00881)
